D-altritol and galactitol degradation in an organism or community that the file does not name
Subsystem of Prokaryote_Universal (emmamglass/reconstructor), a genome-scale metabolic model of an organism or community that the file does not name. It holds 3 reactions.
The model file names no subsystems; reactions are grouped by the subsystem or pathway that their identifiers have in BiGG, VMH, KEGG or MetaCyc, so a group may be only a fragment of its pathway.

- NAD + (2R,3R,4S,5R)-hexane-1,2,3,4,5,6-hexol <-> NADH + H+ + D-Tagatose in the cytosol. rxn44466_c (EC 1.1.1.407), no gene assigned.
- ATP + D-Tagatose <-> ADP + H+ + 6-O-phosphonato-D-tagatose in the cytosol. rxn43320_c, no gene assigned.
- 6-O-phosphonato-D-tagatose <-> 6-O-phosphonato-D-fructose in the cytosol. rxn47827_c (EC 5.1.3.40), no gene assigned.